A KEGG organism pathway
Organism: Bradyrhizobium sp. ORS 278 (Prokaryotes > Bacteria > Alphaproteobacteria > Bradyrhizobium)
Derived from the reference map by orthology, which does not show that the pathway is active here.

## Reactions
Acetyl phosphate <=> Acetate. ATP + Acetate <=> ADP + Acetyl phosphate (R00315, EC 2.7.2.1). Catalysed by acetate kinase: tdcD (BRADO1872), ackA (BRADO6361).
Taurine => 5-L-Glutamyl-taurine. (5-L-Glutamyl)-peptide + Taurine <=> Peptide + 5-L-Glutamyl-taurine (R01687, EC 2.3.2.2). Catalysed by gamma-glutamyltranspeptidase / glutathione hydrolase: ggt (BRADO0336), BRADO1399, BRADO1534, BRADO1881, BRADO2507.

Name of this pathway: Taurine and hypotaurine metabolism - Bradyrhizobium sp. ORS 278
KEGG pathway bra00430
Class: Metabolism > Metabolism of other amino acids
